Lactobacillus plantarum WHE 92 (Tjmoutinho/Lactobacillus): Reactions with no subsystem (part 1 of 2)
Organism: Lactiplantibacillus plantarum WHE 92
283 reactions and 297 genes.

1. N-Acyl-L-aspartate amidohydrolase (rxn00390_c), EC 3.5.1.15
   H2O + N-Acyl-L-aspartate ⇌ L-Aspartate + Carboxylic acid  (cytosol)
   Genes: 1390373_._4_._peg_._3343

2. aminopeptidase (rxn12637_c), EC 3.4.13.18
   H2O + gly-asp-L ⇌ Glycine + L-Aspartate  (cytosol)
   Genes: 1390373_._4_._peg_._2087 or 1390373_._4_._peg_._562

3. Gly-Phe aminopeptidase (rxn12846_c), EC 3.4.11.2
   H2O + Gly-Phe ⇌ Glycine + L-Phenylalanine  (cytosol)
   Genes: 1390373_._4_._peg_._2087 or 1390373_._4_._peg_._562

4. aminopeptidase (rxn12641_c), EC 3.4.13.18
   H2O + L-alanylglycine ⇌ Glycine + L-Alanine  (cytosol)
   Genes: 1390373_._4_._peg_._2087 or 1390373_._4_._peg_._562

5. Gly-Try aminopeptidase (rxn12847_c), EC 3.4.11.2
   H2O + Gly-Tyr ⇌ Glycine + L-Tyrosine  (cytosol)
   Genes: 1390373_._4_._peg_._2087 or 1390373_._4_._peg_._562

6. aminopeptidase (rxn12646_c), EC 3.4.13.18
   H2O + Gly-Gln ⇌ Glycine + L-Glutamine  (cytosol)
   Genes: 1390373_._4_._peg_._2087 or 1390373_._4_._peg_._562

7. Gly-Cys aminopeptidase (rxn12844_c), EC 3.4.11.2
   H2O + Gly-Cys ⇌ Glycine + L-Cysteine  (cytosol)
   Genes: 1390373_._4_._peg_._2087 or 1390373_._4_._peg_._562

8. methionyl aminopeptidase (rxn12634_c)
   H2O + gly-glu-L ⇌ L-Glutamate + Glycine  (cytosol)
   Genes: 1390373_._4_._peg_._2087 or 1390373_._4_._peg_._562

9. 10-Formyltetrahydrofolate:L-glutamate ligase (ADP-forming) (rxn01210_c), EC 6.3.2.12, 6.3.2.17
   ATP + L-Glutamate + 10-Formyltetrahydrofolate → ADP + Phosphate + H+ + 10-Formyl-THF-L-glutamate  (cytosol)
   Genes: (1390373_._4_._peg_._204 or 1390373_._4_._peg_._2993 or 1390373_._4_._peg_._2994) and (1390373_._4_._peg_._204 or 1390373_._4_._peg_._2993 or 1390373_._4_._peg_._2994)

10. methionyl aminopeptidase (rxn12640_c)
   H2O + ala-L-glu-L ⇌ L-Glutamate + L-Alanine  (cytosol)
   Genes: 1390373_._4_._peg_._2087 or 1390373_._4_._peg_._562

11. 4-Hydroxy-L-glutamate:2-oxoglutarate aminotransferase (rxn02339_c), EC 2.6.1.23
   2-Oxoglutarate + 4-Hydroxy-L-glutamate ⇌ L-Glutamate + 4-Hydroxy-2-oxoglutarate  (cytosol)
   Genes: 1390373_._4_._peg_._1452 or 1390373_._4_._peg_._1454 or 1390373_._4_._peg_._2596 or 1390373_._4_._peg_._2906 or 1390373_._4_._peg_._3599 or 1390373_._4_._peg_._871 or 1390373_._4_._peg_._873

12. ATP:L-glutamate 1-phosphotransferase (rxn00181_c), EC 2.7.2.13
   ATP + L-Glutamate + H+ ⇌ ADP + L-Glutamyl 1-phosphate  (cytosol)
   Genes: 1390373_._4_._peg_._2721

13. GramPositiveBiomass auto biomass (bio1)
   41.2914 ATP + 0.00793966 NAD + 0.00793966 NADP + 0.00793966 CoA + 0.00793966 FAD + 0.00793966 Pyridoxal phosphate + 0.00793966 S-Adenosyl-L-methionine + 0.261005 L-Glutamate + 0.00793966 Heme + 0.00793966 Mn2+ + 0.409331 Glycine + 0.00793966 Zn2+ + 0.267561 L-Alanine + 0.0424026 GTP + 0.323695 L-Lysine + 0.148326 L-Aspartate + 0.00793966 GSH + 0.00793966 Sulfate + 0.193398 L-Arginine + 0.0261242 CTP + 0.261005 L-Glutamine + 0.216753 L-Serine + 0.00793966 TPP + 0.00793966 Cu2+ + 0.113498 L-Methionine + 0.0282247 UTP + 0.00793966 Ca2+ + 0.0544956 L-Tryptophan + 0.176189 L-Phenylalanine + 41.257 H+ + 0.11104 L-Tyrosine + 0.056954 L-Cysteine + 0.00793966 Tetrahydrofolate + 0.00793966 Cl- + 0.34746 L-Leucine + 0.0148618 dATP + 0.00793966 Putrescine + 0.0819482 L-Histidine + 0.161028 L-Proline + 0.148326 L-Asparagine + 0.00793966 Co2+ + 0.307716 L-Valine + 0.186842 L-Threonine + 0.00793966 Calomide + 0.00793966 10-Formyltetrahydrofolate + 0.00793966 K+ + 0.00793966 Riboflavin + 0.0120131 dGTP + 0.00793966 Mg + 0.00793966 Spermidine + 0.270429 L-Isoleucine + 0.00793966 5-Methyltetrahydrofolate + 0.0120131 dCTP + 0.0148618 TTP + 0.00793966 Siroheme + 0.00180606 Bactoprenyl diphosphate + 0.00793966 Fe2+ + 0.00793966 fe3 + 0.00180606 tcam + 0.00793966 ACP + 0.00793966 2-Demethylmenaquinone 8 + 0.00793966 Menaquinone 8 + 0.00858713 phosphatidylethanolamine dioctadecanoyl + 0.00858713 Phosphatidylglycerol dioctadecanoyl + 0.00793966 Ubiquinone-8 + 0.00180606 Peptidoglycan polymer (n subunits) + 0.00180606 glycerol teichoic acid (n=45), linked, unsubstituted + 0.00180606 glycerol teichoic acid (n=45), linked, D-ala substituted + 0.00180606 glycerol teichoic acid (n=45), linked, glucose substituted + 0.00858713 Diisoheptadecanoylphosphatidylethanolamine + 0.00858713 Dianteisoheptadecanoylphosphatidylethanolamine + 0.00858713 Diisoheptadecanoylphosphatidylglycerol + 0.00858713 Dianteisoheptadecanoylphosphatidylglycerol + 0.00180606 Stearoyllipoteichoic acid (n=24), linked, unsubstituted + 0.00180606 Isoheptadecanoyllipoteichoic acid (n=24), linked, unsubstituted + 0.00180606 Anteisoheptadecanoyllipoteichoic acid (n=24), linked, unsubstituted + 0.00180606 Stearoyllipoteichoic acid (n=24), linked, glucose substituted + 0.00180606 Isoheptadecanoyllipoteichoic acid (n=24), linked, glucose substituted + 0.00180606 Anteisoheptadecanoyllipoteichoic acid (n=24), linked, glucose substituted + 0.00180606 Stearoyllipoteichoic acid (n=24), linked, N-acetyl-D-glucosamine + 0.00180606 Isoheptadecanoyllipoteichoic acid (n=24), linked, N-acetyl-D-glucosamine + 0.00180606 Anteisoheptadecanoyllipoteichoic acid (n=24), linked, N-acetyl-D-glucosamine + 0.00180606 Stearoyllipoteichoic acid (n=24), linked, D-alanine substituted + 0.00180606 Isoheptadecanoyllipoteichoic acid (n=24), linked, D-alanine substituted + 0.00180606 Anteisoheptadecanoyllipoteichoic acid (n=24), linked, D-alanine substituted + 0.00858713 Stearoylcardiolipin (B. subtilis) + 0.00858713 Isoheptadecanoylcardiolipin (B. subtilis) + 0.00858713 Anteisoheptadecanoylcardiolipin (B. subtilis) + Protein biosynthesis + DNA replication + RNA transcription → 45.354 H2O + 41.257 ADP + 41.2491 Phosphate + 0.184896 PPi + 0.00793966 Dimethylbenzimidazole + 0.00793966 Cobinamide + Biomass + 0.00793966 apo-ACP + 0.00722423 Peptidoglycan polymer (n-1 subunits)  (cytosol)

14. Teichoic acid (glucose substituted) export (rxn10195_c), EC 3.6.3.40
   Prenol-45n teichoic acid-glucose substituted + Peptidoglycan polymer (n-1 subunits) ⇌ H+ + Undecaprenylphosphate + glycerol teichoic acid (n=45), linked, glucose substituted  (cytosol)
   Genes: (1390373_._4_._peg_._1983 or 1390373_._4_._peg_._1984) and 1390373_._4_._peg_._1981

15. Teichoic acid (unsubstituted) export (rxn10194_c), EC 3.6.3.40
   Prenol-45n teichoic acid + Peptidoglycan polymer (n-1 subunits) ⇌ H+ + Undecaprenylphosphate + glycerol teichoic acid (n=45), linked, unsubstituted  (cytosol)
   Genes: (1390373_._4_._peg_._1983 or 1390373_._4_._peg_._1984) and 1390373_._4_._peg_._1981

16. Teichoic acid (D-alanine substituted) export (rxn10196_c), EC 3.6.3.40
   Prenol-45n teichoic acid-alanine substituted + Peptidoglycan polymer (n-1 subunits) ⇌ H+ + Undecaprenylphosphate + glycerol teichoic acid (n=45), linked, D-ala substituted  (cytosol)
   Genes: (1390373_._4_._peg_._1983 or 1390373_._4_._peg_._1984) and 1390373_._4_._peg_._1981

17. Peptidoglycan subunit synthesis (rxn10199_c)
   Undecaprenyl-diphospho-N-acetylmuramoyl--N-acetylglucosamine-L-ala-D-glu-meso-2-6-diaminopimeloyl-D-ala-D-ala + Peptidoglycan polymer (n-1 subunits) ⇌ Bactoprenyl diphosphate + Peptidoglycan polymer (n subunits)  (cytosol)
   Genes: 1390373_._4_._peg_._1042 or 1390373_._4_._peg_._1448 or 1390373_._4_._peg_._1449

18. methionyl aminopeptidase (rxn12644_c)
   H2O + ala-L-Thr-L ⇌ L-Alanine + L-Threonine  (cytosol)
   Genes: 1390373_._4_._peg_._2087 or 1390373_._4_._peg_._562

19. aminopeptidase (rxn12639_c), EC 3.4.13.18
   H2O + Ala-Gln ⇌ L-Alanine + L-Glutamine  (cytosol)
   Genes: 1390373_._4_._peg_._2087 or 1390373_._4_._peg_._562

20. aminopeptidase (rxn12633_c), EC 3.4.13.18
   H2O + ala-L-asp-L ⇌ L-Alanine + L-Aspartate  (cytosol)
   Genes: 1390373_._4_._peg_._2087 or 1390373_._4_._peg_._562

21. aminopeptidase (rxn12642_c), EC 3.4.13.18
   H2O + Ala-His ⇌ L-Alanine + L-Histidine  (cytosol)
   Genes: 1390373_._4_._peg_._2087 or 1390373_._4_._peg_._562

22. methionyl aminopeptidase (rxn12636_c)
   H2O + H+ + met-L-ala-L ⇌ L-Alanine + L-Methionine  (cytosol)
   Genes: 1390373_._4_._peg_._2087 or 1390373_._4_._peg_._562

23. aminopeptidase (rxn12635_c), EC 3.4.13.18
   H2O + Gly-Met ⇌ Glycine + L-Methionine  (cytosol)
   Genes: 1390373_._4_._peg_._2087 or 1390373_._4_._peg_._562

24. Gly-Leu aminopeptidase (rxn12845_c), EC 3.4.11.2
   H2O + Gly-Leu ⇌ Glycine + L-Leucine  (cytosol)
   Genes: 1390373_._4_._peg_._2087 or 1390373_._4_._peg_._562

25. Glycodeoxycholate amidohydrolase (rxn03094_c), EC 3.5.1.24
   H2O + Glycodeoxycholate ⇌ Glycine + Deoxycholate  (cytosol)
   Genes: 1390373_._4_._peg_._741

26. methionyl aminopeptidase (rxn12645_c)
   H2O + gly-asn-L ⇌ Glycine + L-Asparagine  (cytosol)
   Genes: 1390373_._4_._peg_._2087 or 1390373_._4_._peg_._562

27. Taurodeoxycholate amidohydrolase (rxn03095_c), EC 3.5.1.24
   H2O + Taurodeoxycholate ⇌ Taurine + Deoxycholate  (cytosol)
   Genes: 1390373_._4_._peg_._741

28. L-Histidinol:NAD+ oxidoreductase (rxn00859_c), EC 1.1.1.23
   H2O + 2 NAD + L-Histidinol ⇌ 2 NADH + 3 H+ + L-Histidine  (cytosol)
   Genes: 1390373_._4_._peg_._2865

29. thiazole phosphate synthesis (rxn09310_c)
   ATP + L-Tyrosine + L-Cysteine + 1-deoxy-D-xylulose5-phosphate → H2O + CO2 + PPi + AMP + L-Alanine + 2 H+ + 4-Methyl-5--2-phosphoethyl-thiazole + 4-Hydroxy-benzylalcohol  (cytosol)
   Genes: 1390373_._4_._peg_._147

30. O-Succinyl-L-homoserine succinate-lyase (adding cysteine) (rxn01816_c), EC 2.5.1.48
   Succinate + H+ + Cystathionine ⇌ L-Cysteine + O-Succinyl-L-homoserine  (cytosol)
   Genes: 1390373_._4_._peg_._3213

31. O-Acylcarnitine acylhydrolase (rxn06062_c), EC 3.1.1.28
   H2O + O-Acylcarnitine ⇌ Carboxylic acid + H+ + Carnitine  (cytosol)
   Genes: 1390373_._4_._peg_._106

32. rxn07056 (rxn07056_c), EC 3.5.1.1, 3.5.1.12, 3.5.1.19
   H2O + Amide ⇌ NH3 + Carboxylic acid  (cytosol)
   Genes: 1390373_._4_._peg_._2878 or 1390373_._4_._peg_._3072 or 1390373_._4_._peg_._3224

33. palmitoyl-lipoteichoic acid synthesis (n=24), linked, glucose substituted (rxn10298_c), EC 2.4.1.52
   24 UDP-glucose + Palmitoyllipoteichoic acid (n=24), linked, unsubstituted ⇌ 24 UDP + Palmitoyllipoteichoic acid (n=24), linked, glucose substituted  (cytosol)
   Genes: 1390373_._4_._peg_._1671 or 1390373_._4_._peg_._1672 or 1390373_._4_._peg_._1674 or 1390373_._4_._peg_._2472

34. [Acyl-carrier-protein] acetyltransferase (rxn05457_c)
   CoA + Myristoyl-ACP ⇌ Myristoyl-CoA + ACP  (cytosol)
   Genes: 1390373_._4_._peg_._467

35. stearyl-ACP:[acyl-carrier-protein] transferase (rxn05459_c), EC 2.3.1.3
   CoA + H+ + Octodecanoyl-ACP ⇌ strcoa + ACP  (cytosol)
   Genes: 1390373_._4_._peg_._467

36. 13-methyl-tetra-decanoyl-ACP:[acyl-carrier-protein] transferase (rxn05453_c), EC 2.3.1.0
   CoA + 2 H+ + 13-methyl-tetra-decanoyl-ACP ⇌ fa3coa + ACP  (cytosol)
   Genes: 1390373_._4_._peg_._467

37. 2-methylbutanoyl-CoA:[acyl-carrier-protein] transferase (rxn05358_c), EC 2.3.1.0
   2-Methylbutyryl-CoA + ACP ⇌ CoA + H+ + 2-methylbutyryl-ACP  (cytosol)
   Genes: 1390373_._4_._peg_._467

38. 4-methyl-3-oxo-hexanoyl-ACP:malonyl-[acyl-carrier-protein] C-acyltransferase (decarboxylating) (rxn05359_c), EC 2.3.1.0
   Malonyl-acyl-carrierprotein- + 2-methylbutyryl-ACP → CO2 + ACP + 4-methyl-3-oxo-hexanoyl-ACP  (cytosol)
   Genes: (1390373_._4_._peg_._1360 or 1390373_._4_._peg_._1361 or 1390373_._4_._peg_._469) and 1390373_._4_._peg_._465

39. 2-methylpropionyl-CoA:[acyl-carrier-protein] transferase (rxn05408_c), EC 2.3.1.0
   Isobutyryl-CoA + ACP ⇌ CoA + H+ + isobutyryl-ACP  (cytosol)
   Genes: 1390373_._4_._peg_._467

40. 2-methylpropionyl-ACP:malonyl-[acyl-carrier-protein] C-acyltransferase (decarboxylating) (rxn05409_c), EC 2.3.1.0
   Malonyl-acyl-carrierprotein- + isobutyryl-ACP → CO2 + ACP + 4-methyl-3-oxo-pentanoyl-ACP  (cytosol)
   Genes: (1390373_._4_._peg_._1360 or 1390373_._4_._peg_._1361 or 1390373_._4_._peg_._469) and 1390373_._4_._peg_._465

41. 14-methyl-hexa-decanoyl-ACP:[acyl-carrier-protein] transferase (rxn05452_c), EC 2.3.1.0
   CoA + 2 H+ + 14-methyl-hexa-decanoyl-ACP ⇌ fa12coa + ACP  (cytosol)
   Genes: 1390373_._4_._peg_._467

42. anteisoheptadecanoyl-1-acylglycerol-3-phosphate O-acyltransferase (rxn10215_c), EC 2.3.1.51
   fa12coa + 1-anteisoheptadecanoyl-sn-glycerol 3-phosphate → CoA + H+ + 1,2-dianteisoheptadecanoyl-sn-glycerol 3-phosphate  (cytosol)

43. anteisoheptadecanoyl-phosphatidate cytidylyltransferase (rxn10221_c), EC 2.7.7.41
   CTP + 1,2-dianteisoheptadecanoyl-sn-glycerol 3-phosphate ⇌ PPi + H+ + CDP-1,2-dianteisoheptadecanoylglycerol  (cytosol)
   Genes: 1390373_._4_._peg_._798

44. anteisoheptadecanoyl-CDPdiacylglycerol:sn-glycerol-3-phosphate 3-phosphatidyltransferase (rxn10260_c), EC 2.7.8.5
   Glycerol-3-phosphate + CDP-1,2-dianteisoheptadecanoylglycerol ⇌ CMP + Dianteisoheptadecanoylphosphatidylglycerophosphate  (cytosol)
   Genes: 1390373_._4_._peg_._2532

45. anteisoheptadecanoyl-Phosphatidylglycerophosphate phosphohydrolase (rxn10266_c), EC 3.1.3.27
   H2O + Dianteisoheptadecanoylphosphatidylglycerophosphate → Phosphate + H+ + Dianteisoheptadecanoylphosphatidylglycerol  (cytosol)

46. anteisoheptadecanoyl-cardiolipin synthase (rxn10338_c)
   2 Dianteisoheptadecanoylphosphatidylglycerol → Glycerol + Anteisoheptadecanoylcardiolipin (B. subtilis)  (cytosol)

47. Glycerophosphodiester phosphodiesterase (Glycerophosphoglycerol) (rxn08669_c), EC 3.1.4.46
   H2O + Glycerophosphoglycerol ⇌ H+ + Glycerol-3-phosphate + Glycerol  (cytosol)
   Genes: 1390373_._4_._peg_._1695 or 1390373_._4_._peg_._3554 or 1390373_._4_._peg_._579

48. isopentadecanoyl-CDPdiacylglycerol:sn-glycerol-3-phosphate 3-phosphatidyltransferase (rxn10262_c), EC 2.7.8.5
   Glycerol-3-phosphate + CDP-1,2-diisopentadecanoylglycerol ⇌ CMP + Diisopentadecanoylphosphatidylglycerophosphate  (cytosol)
   Genes: 1390373_._4_._peg_._2532

49. anteisopentadecanoyl-CDPdiacylglycerol:sn-glycerol-3-phosphate 3-phosphatidyltransferase (rxn10263_c), EC 2.7.8.5
   Glycerol-3-phosphate + CDP-1,2-dianteisopentadecanoylglycerol ⇌ CMP + Dianteisopentadecanoylphosphatidylglycerophosphate  (cytosol)
   Genes: 1390373_._4_._peg_._2532

50. Phosphatidylglycerol synthase (n-C16:0) (rxn09111_c), EC 2.7.8.5
   Glycerol-3-phosphate + CDP-1,2-dihexadecanoylglycerol ⇌ CMP + Phosphatidylglycerophosphate dihexadecanoyl  (cytosol)
   Genes: 1390373_._4_._peg_._2532

51. Phosphatidylglycerol synthase (n-C18:1) (rxn09114_c), EC 2.7.8.5
   Glycerol-3-phosphate + CDP-1,2-dioctadec-11-enoylglycerol ⇌ CMP + Phosphatidylglycerophosphate dioctadec-11-enoyl  (cytosol)
   Genes: 1390373_._4_._peg_._2532

52. isohexadecanoyl-CDPdiacylglycerol:sn-glycerol-3-phosphate 3-phosphatidyltransferase (rxn10264_c), EC 2.7.8.5
   Glycerol-3-phosphate + CDP-1,2-diisohexadecanoylglycerol ⇌ CMP + Diisohexadecanoylphosphatidylglycerophosphate  (cytosol)
   Genes: 1390373_._4_._peg_._2532

53. Phosphatidylglycerol synthase (n-C18:0) (rxn09113_c), EC 2.7.8.5
   Glycerol-3-phosphate + CDP-1,2-dioctadecanoylglycerol ⇌ CMP + Phosphatidylglycerophosphate dioctadecanoyl  (cytosol)
   Genes: 1390373_._4_._peg_._2532

54. Phosphatidylglycerol synthase (n-C14:1) (rxn09110_c), EC 2.7.8.5
   Glycerol-3-phosphate + CDP-1,2-ditetradec-7-enoylglycerol ⇌ CMP + Phosphatidylglycerophosphate ditetradec-7-enoyl  (cytosol)
   Genes: 1390373_._4_._peg_._2532

55. Phosphatidylglycerol synthase (n-C14:0) (rxn09109_c), EC 2.7.8.5
   Glycerol-3-phosphate + CDP-1,2-ditetradecanoylglycerol ⇌ CMP + Phosphatidylglycerophosphate ditetradecanoyl  (cytosol)
   Genes: 1390373_._4_._peg_._2532

56. isoheptadecanoyl-CDPdiacylglycerol:sn-glycerol-3-phosphate 3-phosphatidyltransferase (rxn10259_c), EC 2.7.8.5
   Glycerol-3-phosphate + CDP-1,2-diisoheptadecanoylglycerol ⇌ CMP + Diisoheptadecanoylphosphatidylglycerophosphate  (cytosol)
   Genes: 1390373_._4_._peg_._2532

57. isoheptadecanoyl-Phosphatidylglycerophosphate phosphohydrolase (rxn10265_c), EC 3.1.3.27
   H2O + Diisoheptadecanoylphosphatidylglycerophosphate → Phosphate + H+ + Diisoheptadecanoylphosphatidylglycerol  (cytosol)

58. isoheptadecanoyl-cardiolipin synthase (rxn10337_c)
   2 Diisoheptadecanoylphosphatidylglycerol → Glycerol + Isoheptadecanoylcardiolipin (B. subtilis)  (cytosol)

59. isotetradecanoyl-CDPdiacylglycerol:sn-glycerol-3-phosphate 3-phosphatidyltransferase (rxn10261_c), EC 2.7.8.5
   Glycerol-3-phosphate + CDP-1,2-diisotetradecanoylglycerol ⇌ CMP + Diisotetradecanoylphosphatidylglycerophosphate  (cytosol)
   Genes: 1390373_._4_._peg_._2532

60. Phosphatidylglycerol synthase (n-C12:0) (rxn09108_c), EC 2.7.8.5
   Glycerol-3-phosphate + CDP-1,2-didodecanoylglycerol ⇌ CMP + Phosphatidylglycerophosphate didodecanoyl  (cytosol)
   Genes: 1390373_._4_._peg_._2532

61. Phosphatidylglycerol synthase (n-C16:1) (rxn09112_c), EC 2.7.8.5
   Glycerol-3-phosphate + CDP-1,2-dihexadec-9-enoylglycerol ⇌ CMP + Phosphatidylglycerophosphate dihexadec-9-enoyl  (cytosol)
   Genes: 1390373_._4_._peg_._2532

62. anteisoheptadecanoyl-glycerol-3-phosphate O-acyltransferase (rxn10206_c), EC 2.3.1.15
   Glycerol-3-phosphate + fa12coa → CoA + 1-anteisoheptadecanoyl-sn-glycerol 3-phosphate  (cytosol)

63. Lysophospholipase L2 (2-acylglycerophosphotidate, n-C18:0) (rxn08822_c), EC 3.1.1.5
   2 H+ + Glycerol-3-phosphate + ocdca → H2O + 2-octadecanoyl-sn-glycerol 3-phosphate  (cytosol)

64. Phospholipase A1 (phosphatidate, n-C18:0) (periplasm) (rxn09128_c), EC 3.1.1.32
   H+ + ocdca + 2-octadecanoyl-sn-glycerol 3-phosphate → H2O + 1,2-dioctadecanoyl-sn-glycerol 3-phosphate  (cytosol)

65. CDP-diacylglycerol synthetase (n-C18:0) (rxn08311_c), EC 2.7.7.41
   CTP + 1,2-dioctadecanoyl-sn-glycerol 3-phosphate ⇌ PPi + H+ + CDP-1,2-dioctadecanoylglycerol  (cytosol)
   Genes: 1390373_._4_._peg_._798

66. diacylglycerol kinase (n-C18:0) (rxn08299_c), EC 2.7.1.107
   ADP + 1,2-dioctadecanoyl-sn-glycerol 3-phosphate → ATP + 1,2-Diacyl-sn-glycerol dioctadecanoyl  (cytosol)

67. stearoyl-UDP-glucosyltransferase (monoglucosyl) (rxn10282_c)
   UDP-glucose + 1,2-Diacyl-sn-glycerol dioctadecanoyl → UDP + Monoglucosyl-1,2 distearoylglycerol  (cytosol)

68. stearoyl-UDP-glucosyltransferase (diglucosyl) (rxn10273_c)
   UDP-glucose + Monoglucosyl-1,2 distearoylglycerol → UDP + Diglucosyl-1,2 distearoylglycerol  (cytosol)

69. stearoyl-lipoteichoic acid synthesis (n=24), linked, unsubstituted (rxn10291_c), EC 2.7.8.12
   24 CDPglycerol + Diglucosyl-1,2 distearoylglycerol → 24 CMP + 24 H+ + Stearoyllipoteichoic acid (n=24), linked, unsubstituted  (cytosol)

70. stearoyl-lipoteichoic acid synthesis (n=24), linked, glucose substituted (rxn10300_c), EC 2.4.1.52
   24 UDP-glucose + Stearoyllipoteichoic acid (n=24), linked, unsubstituted ⇌ 24 UDP + Stearoyllipoteichoic acid (n=24), linked, glucose substituted  (cytosol)
   Genes: 1390373_._4_._peg_._1671 or 1390373_._4_._peg_._1672 or 1390373_._4_._peg_._1674 or 1390373_._4_._peg_._2472

71. stearoyl-lipoteichoic acid synthesis (n=24), unlinked, D-alanine substituted (rxn10318_c)
   24 ATP + 24 D-Alanine + Stearoyllipoteichoic acid (n=24), linked, unsubstituted → 24 PPi + 24 AMP + 48 H+ + Stearoyllipoteichoic acid (n=24), linked, D-alanine substituted  (cytosol)
   Genes: 1390373_._4_._peg_._758

72. stearoyl-lipoteichoic acid synthesis (n=24), linked, N-acetylglucosamine substituted (rxn10309_c), EC 2.7.8.-
   24 UDP-N-acetylglucosamine + Stearoyllipoteichoic acid (n=24), linked, unsubstituted → 24 UDP + Stearoyllipoteichoic acid (n=24), linked, N-acetyl-D-glucosamine  (cytosol)

73. isoheptadecanoyl-glycerol-3-phosphate O-acyltransferase (rxn10205_c), EC 2.3.1.15
   Glycerol-3-phosphate + fa11coa → CoA + 1-isoheptadecanoyl-sn-glycerol 3-phosphate  (cytosol)

74. isoheptadecanoyl-1-acylglycerol-3-phosphate O-acyltransferase (rxn10214_c), EC 2.3.1.51
   fa11coa + 1-isoheptadecanoyl-sn-glycerol 3-phosphate → CoA + H+ + 1,2-diisoheptadecanoyl-sn-glycerol 3-phosphate  (cytosol)

75. isoheptadecanoyl-phosphatidate cytidylyltransferase (rxn10220_c), EC 2.7.7.41
   CTP + 1,2-diisoheptadecanoyl-sn-glycerol 3-phosphate ⇌ PPi + H+ + CDP-1,2-diisoheptadecanoylglycerol  (cytosol)
   Genes: 1390373_._4_._peg_._798

76. isoheptadecanoyl-CDPdiacylglycerol-serine O-phosphatidyltransferase (rxn10226_c), EC 2.7.8.8
   L-Serine + CDP-1,2-diisoheptadecanoylglycerol → CMP + 2 H+ + Diisoheptadecanoylphosphatidylserine  (cytosol)

77. isoheptadecanoyl-phosphatidylserine decarboxylase (rxn10232_c), EC 4.1.1.65
   2 H+ + Diisoheptadecanoylphosphatidylserine → CO2 + Diisoheptadecanoylphosphatidylethanolamine  (cytosol)

78. isoheptadecanoyl-Diacylglycerol kinase (rxn10253_c), EC 2.7.1.107
   ADP + 1,2-diisoheptadecanoyl-sn-glycerol 3-phosphate → ATP + 1,2-Diisoheptadecanoyl-sn-glycerol  (cytosol)

79. isoheptadecanoyl-UDP-glucosyltransferase (monoglucosyl) (rxn10283_c)
   UDP-glucose + 1,2-Diisoheptadecanoyl-sn-glycerol → UDP + Monoglucosyl-1,2 diisoheptadecanoylglycerol  (cytosol)

80. isoheptadecanoyl-UDP-glucosyltransferase (diglucosyl) (rxn10274_c)
   UDP-glucose + Monoglucosyl-1,2 diisoheptadecanoylglycerol → UDP + Diglucosyl-1,2 diisoheptadecanoylglycerol  (cytosol)

81. isoheptadecanoyl-lipoteichoic acid synthesis (n=24), linked, unsubstituted (rxn10292_c), EC 2.7.8.12
   24 CDPglycerol + Diglucosyl-1,2 diisoheptadecanoylglycerol → 24 CMP + 24 H+ + Isoheptadecanoyllipoteichoic acid (n=24), linked, unsubstituted  (cytosol)

82. isoheptadecanoyl-lipoteichoic acid synthesis (n=24), linked, glucose substituted (rxn10301_c), EC 2.4.1.52
   24 UDP-glucose + Isoheptadecanoyllipoteichoic acid (n=24), linked, unsubstituted ⇌ 24 UDP + Isoheptadecanoyllipoteichoic acid (n=24), linked, glucose substituted  (cytosol)
   Genes: 1390373_._4_._peg_._1671 or 1390373_._4_._peg_._1672 or 1390373_._4_._peg_._1674 or 1390373_._4_._peg_._2472

83. isoheptadecanoyl-lipoteichoic acid synthesis (n=24), unlinked, D-alanine substituted (rxn10319_c)
   24 ATP + 24 D-Alanine + Isoheptadecanoyllipoteichoic acid (n=24), linked, unsubstituted → 24 PPi + 24 AMP + 48 H+ + Isoheptadecanoyllipoteichoic acid (n=24), linked, D-alanine substituted  (cytosol)
   Genes: 1390373_._4_._peg_._758

84. isoheptadecanoyl-lipoteichoic acid synthesis (n=24), linked, N-acetylglucosamine substituted (rxn10310_c), EC 2.7.8.-
   24 UDP-N-acetylglucosamine + Isoheptadecanoyllipoteichoic acid (n=24), linked, unsubstituted → 24 UDP + Isoheptadecanoyllipoteichoic acid (n=24), linked, N-acetyl-D-glucosamine  (cytosol)

85. anteisoheptadecanoyl-CDPdiacylglycerol-serine O-phosphatidyltransferase (rxn10227_c), EC 2.7.8.8
   L-Serine + CDP-1,2-dianteisoheptadecanoylglycerol → CMP + 2 H+ + Dianteisoheptadecanoylphosphatidylserine  (cytosol)

86. anteisoheptadecanoyl-phosphatidylserine decarboxylase (rxn10233_c), EC 4.1.1.65
   2 H+ + Dianteisoheptadecanoylphosphatidylserine → CO2 + Dianteisoheptadecanoylphosphatidylethanolamine  (cytosol)

87. anteisoheptadecanoyl-Diacylglycerol kinase (rxn10254_c), EC 2.7.1.107
   ADP + 1,2-dianteisoheptadecanoyl-sn-glycerol 3-phosphate → ATP + 1,2-Dianteisoheptadecanoyl-sn-glycerol  (cytosol)

88. anteisoheptadecanoyl-UDP-glucosyltransferase (monoglucosyl) (rxn10284_c)
   UDP-glucose + 1,2-Dianteisoheptadecanoyl-sn-glycerol → UDP + Monoglucosyl-1,2 dianteisoheptadecanoylglycerol  (cytosol)

89. anteisoheptadecanoyl-UDP-glucosyltransferase (diglucosyl) (rxn10275_c)
   UDP-glucose + Monoglucosyl-1,2 dianteisoheptadecanoylglycerol → UDP + Diglucosyl-1,2 dianteisoheptadecanoylglycerol  (cytosol)

90. anteisoheptadecanoyl-lipoteichoic acid synthesis (n=24), linked, unsubstituted (rxn10293_c), EC 2.7.8.12
   24 CDPglycerol + Diglucosyl-1,2 dianteisoheptadecanoylglycerol → 24 CMP + 24 H+ + Anteisoheptadecanoyllipoteichoic acid (n=24), linked, unsubstituted  (cytosol)

91. anteisoheptadecanoyl-lipoteichoic acid synthesis (n=24), linked, glucose substituted (rxn10302_c), EC 2.4.1.52
   24 UDP-glucose + Anteisoheptadecanoyllipoteichoic acid (n=24), linked, unsubstituted ⇌ 24 UDP + Anteisoheptadecanoyllipoteichoic acid (n=24), linked, glucose substituted  (cytosol)
   Genes: 1390373_._4_._peg_._1671 or 1390373_._4_._peg_._1672 or 1390373_._4_._peg_._1674 or 1390373_._4_._peg_._2472

92. anteisoheptadecanoyl-lipoteichoic acid synthesis (n=24), unlinked, D-alanine substituted (rxn10320_c)
   24 ATP + 24 D-Alanine + Anteisoheptadecanoyllipoteichoic acid (n=24), linked, unsubstituted → 24 PPi + 24 AMP + 48 H+ + Anteisoheptadecanoyllipoteichoic acid (n=24), linked, D-alanine substituted  (cytosol)
   Genes: 1390373_._4_._peg_._758

93. anteisoheptadecanoyl-lipoteichoic acid synthesis (n=24), linked, N-acetylglucosamine substituted (rxn10311_c), EC 2.7.8.-
   24 UDP-N-acetylglucosamine + Anteisoheptadecanoyllipoteichoic acid (n=24), linked, unsubstituted → 24 UDP + Anteisoheptadecanoyllipoteichoic acid (n=24), linked, N-acetyl-D-glucosamine  (cytosol)

94. 12-methyl-tetra-decanoyl-ACP:[acyl-carrier-protein] transferase (rxn05451_c), EC 2.3.1.0
   CoA + 2 H+ + 12-methyl-tetra-decanoyl-ACP ⇌ fa4coa + ACP  (cytosol)
   Genes: 1390373_._4_._peg_._467

95. 12-methyl-tridecanoyl-ACP:[acyl-carrier-protein] transferase (rxn05455_c), EC 2.3.1.0
   CoA + 2 H+ + 12-methyl-tridecanoyl-ACP ⇌ fa1coa + ACP  (cytosol)
   Genes: 1390373_._4_._peg_._467

96. 15-methyl-hexa-decanoyl-ACP:[acyl-carrier-protein] transferase (rxn05454_c), EC 2.3.1.0
   CoA + 2 H+ + 15-methyl-hexa-decanoyl-ACP ⇌ fa11coa + ACP  (cytosol)
   Genes: 1390373_._4_._peg_._467

97. 14-methyl-pentadecanoyl-ACP:[acyl-carrier-protein] transferase (rxn05456_c), EC 2.3.1.0
   CoA + 2 H+ + 14-methyl-pentadecanoyl-ACP ⇌ fa6coa + ACP  (cytosol)
   Genes: 1390373_._4_._peg_._467

98. 3-methylbutanoyl-CoA:[acyl-carrier-protein] transferase (rxn05383_c), EC 2.3.1.0
   Isovaleryl-CoA + ACP ⇌ CoA + H+ + isovaleryl-ACP  (cytosol)
   Genes: 1390373_._4_._peg_._467

99. 3-methylbutanoyl-ACP:malonyl-[acyl-carrier-protein] C-acyltransferase (decarboxylating) (rxn05384_c), EC 2.3.1.0
   Malonyl-acyl-carrierprotein- + isovaleryl-ACP → CO2 + ACP + 5-methyl-3-oxo-hexanoyl-ACP  (cytosol)
   Genes: (1390373_._4_._peg_._1360 or 1390373_._4_._peg_._1361 or 1390373_._4_._peg_._469) and 1390373_._4_._peg_._465

100. 5-methyl-3-oxo-hexanoyl-ACP:NADP+ oxidoreductase (rxn05385_c), EC 1.1.1.0
   NADPH + H+ + 5-methyl-3-oxo-hexanoyl-ACP → NADP + 5-methyl-3-hydroxy-hexanoyl-ACP  (cytosol)

101. 5-methyl-3-hydroxy-hexanoyl-ACP hydro-lyase (rxn05386_c), EC 4.2.1.0
   5-methyl-3-hydroxy-hexanoyl-ACP → H2O + 5-methyl-trans-hex-2-enoyl-ACP  (cytosol)

102. 5-methyl-trans-hex-2-enoyl-ACP:NAD+ oxidoreductase (A-specific) (rxn05439_c), EC 1.3.1.0
   NADH + H+ + 5-methyl-trans-hex-2-enoyl-ACP → NAD + 5-methyl-hexanoyl-ACP  (cytosol)
   Genes: 1390373_._4_._peg_._454

103. 5-methyl-hexanoyl-ACP:malonyl-[acyl-carrier-protein] C-acyltransferase (decarboxylating) (rxn05388_c), EC 2.3.1.0
   Malonyl-acyl-carrierprotein- + 5-methyl-hexanoyl-ACP → CO2 + ACP + 7-methyl-3-oxo-octanoyl-ACP  (cytosol)
   Genes: (1390373_._4_._peg_._1360 or 1390373_._4_._peg_._1361 or 1390373_._4_._peg_._469) and 1390373_._4_._peg_._465

104. 7-methyl-3-oxo-octanoyl-ACP:NADP+ oxidoreductase (rxn05389_c), EC 1.1.1.0
   NADPH + H+ + 7-methyl-3-oxo-octanoyl-ACP → NADP + 7-methyl-3-hydroxy-octanoyl-ACP  (cytosol)

105. 7-methyl-3-hydroxy-octanoyl-ACP hydro-lyase (rxn05390_c), EC 4.2.1.0
   7-methyl-3-hydroxy-octanoyl-ACP → H2O + 7-methyl-trans-oct-2-enoyl-ACP  (cytosol)

106. 7-methyl-trans-oct-2-enoyl-ACP:NAD+ oxidoreductase (A-specific) (rxn05440_c), EC 1.3.1.0
   NADH + H+ + 7-methyl-trans-oct-2-enoyl-ACP → NAD + 7-methyl-octanoyl-ACP  (cytosol)
   Genes: 1390373_._4_._peg_._454

107. 7-methyl-octanoyl-ACP:malonyl-[acyl-carrier-protein] C-acyltransferase (decarboxylating) (rxn05392_c), EC 2.3.1.0
   Malonyl-acyl-carrierprotein- + 7-methyl-octanoyl-ACP → CO2 + ACP + 9-methyl-3-oxo-decanoyl-ACP  (cytosol)
   Genes: (1390373_._4_._peg_._1360 or 1390373_._4_._peg_._1361 or 1390373_._4_._peg_._469) and 1390373_._4_._peg_._465

108. 9-methyl-3-oxo-decanoyl-ACP:NADP+ oxidoreductase (rxn05393_c), EC 1.1.1.0
   NADPH + H+ + 9-methyl-3-oxo-decanoyl-ACP → NADP + 9-methyl-3-hydroxy-decanoyl-ACP  (cytosol)

109. 9-methyl-3-hydroxy-decanoyl-ACP hydro-lyase (rxn05394_c), EC 4.2.1.0
   9-methyl-3-hydroxy-decanoyl-ACP → H2O + 9-methyl-trans-dec-2-enoyl-ACP  (cytosol)

110. 9-methyl-trans-dec-2-enoyl-ACP:NAD+ oxidoreductase (A-specific) (rxn05441_c), EC 1.3.1.0
   NADH + H+ + 9-methyl-trans-dec-2-enoyl-ACP → NAD + 9-methyl-decanoyl-ACP  (cytosol)
   Genes: 1390373_._4_._peg_._454

111. 9-methyl-decanoyl-ACP:malonyl-[acyl-carrier-protein] C-acyltransferase (decarboxylating) (rxn05396_c), EC 2.3.1.0
   Malonyl-acyl-carrierprotein- + 9-methyl-decanoyl-ACP → CO2 + ACP + 11-methyl-3-oxo-dodecanoyl-ACP  (cytosol)
   Genes: (1390373_._4_._peg_._1360 or 1390373_._4_._peg_._1361 or 1390373_._4_._peg_._469) and 1390373_._4_._peg_._465

112. 11-methyl-3-oxo-dodecanoyl-ACP:NADP+ oxidoreductase (rxn05397_c), EC 1.1.1.0
   NADPH + H+ + 11-methyl-3-oxo-dodecanoyl-ACP → NADP + 11-methyl-3-hydroxy-dodecanoyl-ACP  (cytosol)

113. 11-methyl-3-hydroxy-dodecanoyl-ACP hydro-lyase (rxn05398_c), EC 4.2.1.0
   11-methyl-3-hydroxy-dodecanoyl-ACP → H2O + 11-methyl-trans-dodec-2-enoyl-ACP  (cytosol)

114. 11-methyl-trans-dodec-2-enoyl-ACP:NAD+ oxidoreductase (A-specific) (rxn05442_c), EC 1.3.1.0
   NADH + H+ + 11-methyl-trans-dodec-2-enoyl-ACP → NAD + 11-methyl-dodecanoyl-ACP  (cytosol)
   Genes: 1390373_._4_._peg_._454

115. 11-methyl-dodecanoyl-ACP:malonyl-[acyl-carrier-protein] C-acyltransferase (decarboxylating) (rxn05400_c), EC 2.3.1.0
   Malonyl-acyl-carrierprotein- + 11-methyl-dodecanoyl-ACP → CO2 + ACP + 13-methyl-3-oxo-tetra-decanoyl-ACP  (cytosol)
   Genes: (1390373_._4_._peg_._1360 or 1390373_._4_._peg_._1361 or 1390373_._4_._peg_._469) and 1390373_._4_._peg_._465

116. 13-methyl-3-oxo-tetra-decanoyl-ACP:NADP+ oxidoreductase (rxn05401_c), EC 1.1.1.0
   NADPH + H+ + 13-methyl-3-oxo-tetra-decanoyl-ACP → NADP + 13-methyl-3-hydroxy-tetra-decanoyl-ACP  (cytosol)

117. 13-methyl-3-hydroxy-tetra-decanoyl-ACP hydro-lyase (rxn05402_c), EC 4.2.1.0
   13-methyl-3-hydroxy-tetra-decanoyl-ACP → H2O + 13-methyl-trans-tetra-dec-2-enoyl-ACP  (cytosol)

118. 13-methyl-trans-tetra-dec-2-enoyl-ACP:NAD+ oxidoreductase (A-specific) (rxn05443_c), EC 1.3.1.0
   NADH + H+ + 13-methyl-trans-tetra-dec-2-enoyl-ACP → NAD + 13-methyl-tetra-decanoyl-ACP  (cytosol)
   Genes: 1390373_._4_._peg_._454

119. 13-methyl-tetra-decanoyl-ACP:malonyl-[acyl-carrier-protein] C-acyltransferase (decarboxylating) (rxn05404_c), EC 2.3.1.0
   Malonyl-acyl-carrierprotein- + 13-methyl-tetra-decanoyl-ACP → CO2 + ACP + 15-methyl-3-oxo-hexa-decanoyl-ACP  (cytosol)
   Genes: (1390373_._4_._peg_._1360 or 1390373_._4_._peg_._1361 or 1390373_._4_._peg_._469) and 1390373_._4_._peg_._465

120. 15-methyl-3-oxo-hexa-decanoyl-ACP:NADP+ oxidoreductase (rxn05405_c), EC 1.1.1.0
   NADPH + H+ + 15-methyl-3-oxo-hexa-decanoyl-ACP → NADP + 15-methyl-3-hydroxy-hexa-decanoyl-ACP  (cytosol)

121. 15-methyl-3-hydroxy-hexa-decanoyl-ACP hydro-lyase (rxn05406_c), EC 4.2.1.0
   15-methyl-3-hydroxy-hexa-decanoyl-ACP → H2O + 15-methyl-trans-hexa-dec-2-enoyl-ACP  (cytosol)

122. 15-methyl-trans-hexa-dec-2-enoyl-ACP:NAD+ oxidoreductase (A-specific) (rxn05444_c), EC 1.3.1.0
   NADH + H+ + 15-methyl-trans-hexa-dec-2-enoyl-ACP → NAD + 15-methyl-hexa-decanoyl-ACP  (cytosol)
   Genes: 1390373_._4_._peg_._454

123. 4-methyl-3-oxo-hexanoyl-ACP:NADP+ oxidoreductase (rxn05360_c), EC 1.1.1.0
   NADPH + H+ + 4-methyl-3-oxo-hexanoyl-ACP → NADP + 4-methyl-3-hydroxy-hexanoyl-ACP  (cytosol)

124. 4-methyl-3-hydroxy-hexanoyl-ACP hydro-lyase (rxn05361_c), EC 4.2.1.0
   4-methyl-3-hydroxy-hexanoyl-ACP → H2O + 4-methyl-trans-hex-2-enoyl-ACP  (cytosol)

125. 4-methyl-trans-hex-2-enoyl-ACP:NAD+ oxidoreductase (A-specific) (rxn05433_c), EC 1.3.1.0
   NADH + H+ + 4-methyl-trans-hex-2-enoyl-ACP → NAD + 4-methyl-hexanoyl-ACP  (cytosol)
   Genes: 1390373_._4_._peg_._454

126. 4-methyl-hexanoyl-ACP:malonyl-[acyl-carrier-protein] C-acyltransferase (decarboxylating) (rxn05363_c), EC 2.3.1.0
   Malonyl-acyl-carrierprotein- + 4-methyl-hexanoyl-ACP → CO2 + ACP + 6-methyl-3-oxo-octanoyl-ACP  (cytosol)
   Genes: (1390373_._4_._peg_._1360 or 1390373_._4_._peg_._1361 or 1390373_._4_._peg_._469) and 1390373_._4_._peg_._465

127. 6-methyl-3-oxo-octanoyl-ACP:NADP+ oxidoreductase (rxn05364_c), EC 1.1.1.0
   NADPH + H+ + 6-methyl-3-oxo-octanoyl-ACP → NADP + 6-methyl-3-hydroxy-octanoyl-ACP  (cytosol)

128. 6-methyl-3-hydroxy-octanoyl-ACP hydro-lyase (rxn05365_c), EC 4.2.1.0
   6-methyl-3-hydroxy-octanoyl-ACP → H2O + 6-methyl-trans-oct-2-enoyl-ACP  (cytosol)

129. 6-methyl-trans-oct-2-enoyl-ACP:NAD+ oxidoreductase (A-specific) (rxn05434_c), EC 1.3.1.0
   NADH + H+ + 6-methyl-trans-oct-2-enoyl-ACP → NAD + 6-methyl-octanoyl-ACP  (cytosol)
   Genes: 1390373_._4_._peg_._454

130. 6-methyl-octanoyl-ACP:malonyl-[acyl-carrier-protein] C-acyltransferase (decarboxylating) (rxn05367_c), EC 2.3.1.0
   Malonyl-acyl-carrierprotein- + 6-methyl-octanoyl-ACP → CO2 + ACP + 8-methyl-3-oxo-decanoyl-ACP  (cytosol)
   Genes: (1390373_._4_._peg_._1360 or 1390373_._4_._peg_._1361 or 1390373_._4_._peg_._469) and 1390373_._4_._peg_._465

131. 8-methyl-3-oxo-decanoyl-ACP:NADP+ oxidoreductase (rxn05368_c), EC 1.1.1.0
   NADPH + H+ + 8-methyl-3-oxo-decanoyl-ACP → NADP + 8-methyl-3-hydroxy-decanoyl-ACP  (cytosol)

132. 8-methyl-3-hydroxy-decanoyl-ACP hydro-lyase (rxn05369_c), EC 4.2.1.0
   8-methyl-3-hydroxy-decanoyl-ACP → H2O + 8-methyl-trans-dec-2-enoyl-ACP  (cytosol)

133. 8-methyl-trans-dec-2-enoyl-ACP:NAD+ oxidoreductase (A-specific) (rxn05435_c), EC 1.3.1.0
   NADH + H+ + 8-methyl-trans-dec-2-enoyl-ACP → NAD + 8-methyl-decanoyl-ACP  (cytosol)
   Genes: 1390373_._4_._peg_._454

134. 8-methyl-decanoyl-ACP:malonyl-[acyl-carrier-protein] C-acyltransferase (decarboxylating) (rxn05371_c), EC 2.3.1.0
   Malonyl-acyl-carrierprotein- + 8-methyl-decanoyl-ACP → CO2 + ACP + 10-methyl-3-oxo-dodecanoyl-ACP  (cytosol)
   Genes: (1390373_._4_._peg_._1360 or 1390373_._4_._peg_._1361 or 1390373_._4_._peg_._469) and 1390373_._4_._peg_._465

135. 10-methyl-3-oxo-dodecanoyl-ACP:NADP+ oxidoreductase (rxn05372_c), EC 1.1.1.0
   NADPH + H+ + 10-methyl-3-oxo-dodecanoyl-ACP → NADP + 10-methyl-3-hydroxy-dodecanoyl-ACP  (cytosol)

136. 10-methyl-3-hydroxy-dodecanoyl-ACP hydro-lyase (rxn05373_c), EC 4.2.1.0
   10-methyl-3-hydroxy-dodecanoyl-ACP → H2O + 10-methyl-trans-dodec-2-enoyl-ACP  (cytosol)

137. 10-methyl-trans-dodec-2-enoyl-ACP:NAD+ oxidoreductase (A-specific) (rxn05436_c), EC 1.3.1.0
   NADH + H+ + 10-methyl-trans-dodec-2-enoyl-ACP → NAD + 10-methyl-dodecanoyl-ACP  (cytosol)
   Genes: 1390373_._4_._peg_._454

138. 10-methyl-dodecanoyl-ACP:malonyl-[acyl-carrier-protein] C-acyltransferase (decarboxylating) (rxn05375_c), EC 2.3.1.0
   Malonyl-acyl-carrierprotein- + 10-methyl-dodecanoyl-ACP → CO2 + ACP + 12-methyl-3-oxo-tetra-decanoyl-ACP  (cytosol)
   Genes: (1390373_._4_._peg_._1360 or 1390373_._4_._peg_._1361 or 1390373_._4_._peg_._469) and 1390373_._4_._peg_._465

139. 12-methyl-3-oxo-tetra-decanoyl-ACP:NADP+ oxidoreductase (rxn05376_c), EC 1.1.1.0
   NADPH + H+ + 12-methyl-3-oxo-tetra-decanoyl-ACP → NADP + 12-methyl-3-hydroxy-tetra-decanoyl-ACP  (cytosol)

140. 12-methyl-3-hydroxy-tetra-decanoyl-ACP hydro-lyase (rxn05377_c), EC 4.2.1.0
   12-methyl-3-hydroxy-tetra-decanoyl-ACP → H2O + 12-methyl-trans-tetra-dec-2-enoyl-ACP  (cytosol)

141. 12-methyl-trans-tetra-dec-2-enoyl-ACP:NAD+ oxidoreductase (A-specific) (rxn05437_c), EC 1.3.1.0
   NADH + H+ + 12-methyl-trans-tetra-dec-2-enoyl-ACP → NAD + 12-methyl-tetra-decanoyl-ACP  (cytosol)
   Genes: 1390373_._4_._peg_._454

142. 12-methyl-tetra-decanoyl-ACP:malonyl-[acyl-carrier-protein] C-acyltransferase (decarboxylating) (rxn05379_c), EC 2.3.1.0
   Malonyl-acyl-carrierprotein- + 12-methyl-tetra-decanoyl-ACP → CO2 + ACP + 14-methyl-3-oxo-hexa-decanoyl-ACP  (cytosol)
   Genes: (1390373_._4_._peg_._1360 or 1390373_._4_._peg_._1361 or 1390373_._4_._peg_._469) and 1390373_._4_._peg_._465

143. 14-methyl-3-oxo-hexa-decanoyl-ACP:NADP+ oxidoreductase (rxn05380_c), EC 1.1.1.0
   NADPH + H+ + 14-methyl-3-oxo-hexa-decanoyl-ACP → NADP + 14-methyl-3-hydroxy-hexa-decanoyl-ACP  (cytosol)

144. 14-methyl-3-hydroxy-hexa-decanoyl-ACP hydro-lyase (rxn05381_c), EC 4.2.1.0
   14-methyl-3-hydroxy-hexa-decanoyl-ACP → H2O + 14-methyl-trans-hexa-dec-2-enoyl-ACP  (cytosol)